AGORA2 Escherichia coli DEC13A: CoA synthesis
Organism: Escherichia coli DEC13A
13 reactions and 11 genes.

- ATP + pantetheine ⇌ ADP + proton + Pantetheine 4-phosphate in the cytosol. ATP:Pantothenate 4-Phosphotransferase (EC 2.7.1.33), encoded by 868196.3.4318_7.peg. MetaNetX MNXR5843.
- ATP + proton + Pantetheine 4-phosphate → Dephospho-CoA + Diphosphate in the cytosol. Phosphopantetheine Adenylyltransferase (Ec 2.7.7.3), encoded by 868196.3.3931_15.peg. MetaNetX MNXR4514.
- ATP + Dephospho-CoA → ADP + Coenzyme A + proton in the cytosol. Dephospho Coenzyme A Kinase (EC 2.7.1.24), encoded by 868196.3.333_12.peg. Rhea 18248; KEGG R00130; MetaNetX MNXR97762.
- 2-Dehydropantoate ⇌ 3-methyl-2-oxobutanoate + formaldehyde in the cytosol. 2 dehydropantoate formaldehyde lyase 3 methyl 2 oxobutanoate forming, encoded by BE02_RS01145. MetaNetX MNXR7147.
- 3-methyl-2-oxobutanoate + Water + 5,10-Methylenetetrahydrofolate → 2-Dehydropantoate + 5,6,7,8-Tetrahydrofolate in the cytosol. 3-methyl-2-oxobutanoate hydroxymethyltransferase (EC 2.1.2.11), encoded by 868196.3.364.peg. MetaNetX MNXR3626.
- 2-Dehydropantoate + proton + Nicotinamide adenine dinucleotide phosphate - reduced → Nicotinamide adenine dinucleotide phosphate + (R)-Pantoate in the cytosol. 2-dehydropantoate 2-reductase (EC 1.1.1.169), encoded by 868196.3.634.peg.
- beta-alanine + ATP + (R)-Pantoate → AMP + proton + (R)-Pantothenate + Diphosphate in the cytosol. pantothenate synthase (EC 6.3.2.1), encoded by 868196.3.363.peg. MetaNetX MNXR4088.
- ATP + (R)-Pantothenate → D-4-Phosphopantothenate + ADP + proton in the cytosol. Pantothenate Kinase (EC 2.7.1.33), encoded by 868196.3.4318_7.peg. Rhea 16376; KEGG R03018; MetaNetX MNXR103050.
- D-4-Phosphopantothenate + ATP + L-cysteine → N-((R)-4-Phosphopantothenoyl)-L-cysteine + AMP + proton + Diphosphate in the cytosol. Phosphopantothenate-Cysteine Ligase (EC 6.3.2.-, 6.3.2.5), encoded by BE02_RS03210. Rhea 25159; KEGG R04230; MetaNetX MNXR103120.
- N-((R)-4-Phosphopantothenoyl)-L-cysteine + proton → Carbon dioxide + Pantetheine 4-phosphate in the cytosol. Phosphopantothenoylcysteine Decarboxylase (EC 4.1.1.36), encoded by 868196.3.3936.peg. Rhea 16796; KEGG R03269; MetaNetX MNXR103098.
- D-4-Phosphopantothenate + CTP + L-cysteine → N-((R)-4-Phosphopantothenoyl)-L-cysteine + CMP + proton + Diphosphate in the cytosol. (R)-4-Phosphopantothenate:L-Cysteine Ligase Ec:6.3.2.5, encoded by 868196.3.3936.peg. MetaNetX MNXR4400.
- apoprotein + Coenzyme A → acyl carrier protein + proton + adenosine 3,5-bismonophosphate(4-) in the cytosol. acyl-carrier protein synthase (EC 2.7.8.7), encoded by BE02_RS08720. MetaNetX MNXR81542.
- acyl carrier protein + Water → apoprotein + proton + Pantetheine 4-phosphate in the cytosol. [acyl-carrier-protein] phosphodiesterase (EC 3.1.4.14), encoded by BE02_RS18735. MetaNetX MNXR81549.

Genes: BE02_RS01145, BE02_RS08720, BE02_RS18735, 868196.3.333_12.peg, 868196.3.634.peg, 868196.3.364.peg, 868196.3.363.peg, 868196.3.4318_7.peg, 868196.3.3936.peg, BE02_RS03210, 868196.3.3931_15.peg